Pathway: Nucleotide metabolism - Clostridium saccharobutylicum
KEGG pathway csb01232
Organism: Clostridium saccharobutylicum (Prokaryotes > Bacteria > Clostridia > Clostridium)
Genes are placed on KEGG's reference pathway by orthology. The organism may not use every step.
Class: Pathway map

Deoxyribonucleotide biosynthesis, ADP/GDP/CDP/UDP => dATP/dGTP/dCTP/dUTP (module M00053, complete in this genome)
Step 1: ADP => dADP. dADP + Thioredoxin disulfide + H2O <=> Thioredoxin + ADP (R02017, EC 1.17.4.1). Catalysed by ribonucleoside-diphosphate reductase alpha chain: nrdA (CLSA_c02460); ribonucleoside-diphosphate reductase beta chain: nrdB (CLSA_c02470).
Step 2: dADP <=> dATP. ATP + dADP <=> ADP + dATP (R01137, EC 2.7.4.6). Catalysed by nucleoside-diphosphate kinase: ndk (CLSA_c11340).
Step 3: New starting compound: GDP => dGDP. dGDP + Thioredoxin disulfide + H2O <=> GDP + Thioredoxin (R02019, EC 1.17.4.1). Catalysed by ribonucleoside-diphosphate reductase alpha chain: nrdA; ribonucleoside-diphosphate reductase beta chain: nrdB.
Step 4: dGDP <=> dGTP. ATP + dGDP <=> ADP + dGTP (R01857, EC 2.7.4.6). Catalysed by nucleoside-diphosphate kinase: ndk.
Step 5: New starting compound: CDP => dCDP. dCDP + Thioredoxin disulfide + H2O <=> Thioredoxin + CDP (R02024, EC 1.17.4.1). Catalysed by ribonucleoside-diphosphate reductase alpha chain: nrdA; ribonucleoside-diphosphate reductase beta chain: nrdB.
Step 6: dCDP <=> dCTP. ATP + dCDP <=> ADP + dCTP (R02326, EC 2.7.4.6). Catalysed by nucleoside-diphosphate kinase: ndk.
Step 7: New starting compound: UDP <=> dUDP. dUDP + Thioredoxin disulfide + H2O <=> Thioredoxin + UDP (R02018, EC 1.17.4.1). Catalysed by ribonucleoside-diphosphate reductase alpha chain: nrdA; ribonucleoside-diphosphate reductase beta chain: nrdB.
Step 8: dUDP <=> dUTP. ATP + dUDP <=> ADP + dUTP (R02331, EC 2.7.4.6). Catalysed by nucleoside-diphosphate kinase: ndk.

Pyrimidine deoxyribonucleotide biosynthesis, UDP => dTTP (module M00938, complete in this genome)
Step 1: UDP <=> dUDP. Reaction R02018 (nrdA, nrdB), as in step 7 of module M00053.
Step 2: dUDP <=> dUTP. Reaction R02331 (ndk), as in step 8 of module M00053.
Step 3: dUTP => dUMP. dUTP + H2O <=> dUMP + Diphosphate (R02100, EC 3.6.1.23). Catalysed by dUTP diphosphatase: dut (CLSA_c40120).
Step 4: dUMP => dTMP. dUMP + 5,10-Methylenetetrahydrofolate <=> Dihydrofolate + dTMP (R02101, EC 2.1.1.45). Catalysed by thymidylate synthase: thyA (CLSA_c44120).
Step 5: dTMP => dTDP. ATP + dTMP <=> ADP + dTDP (R02094, EC 2.7.4.9). Catalysed by dTMP kinase: tmk (CLSA_c01610).
Step 6: dTDP <=> dTTP. ATP + dTDP <=> ADP + dTTP (R02093, EC 2.7.4.6). Catalysed by nucleoside-diphosphate kinase: ndk.

Guanine ribonucleotide biosynthesis, IMP => GDP,GTP (module M00050, complete in this genome)
Step 1: IMP => Xanthosine 5'-phosphate. IMP + NAD+ + H2O <=> Xanthosine 5'-phosphate + NADH + H+ (R01130, EC 1.1.1.205). Catalysed by IMP dehydrogenase: guaB (CLSA_c03680).
Step 2: Xanthosine 5'-phosphate => GMP. ATP + Xanthosine 5'-phosphate + Ammonia <=> AMP + Diphosphate + GMP (R01230, EC 6.3.5.2). Catalysed by GMP synthase (glutamine-hydrolysing): guaA (CLSA_c03690). Alternatively: ATP + Xanthosine 5'-phosphate + L-Glutamine + H2O <=> AMP + Diphosphate + GMP + L-Glutamate (R01231, EC 6.3.5.2). Catalysed by GMP synthase (glutamine-hydrolysing): guaA.
Step 3: GMP <=> GDP. ATP + GMP <=> ADP + GDP (R00332, EC 2.7.4.8). Catalysed by guanylate kinase: gmk (CLSA_c13620).
Step 4: GDP <=> GTP. ATP + GDP <=> ADP + GTP (R00330, EC 2.7.4.6). Catalysed by nucleoside-diphosphate kinase: ndk.

Pyrimidine ribonucleotide biosynthesis, UMP => UDP/UTP,CDP/CTP (module M00052, complete in this genome)
Step 1: UMP <=> UDP. ATP + UMP <=> ADP + UDP (R00158, EC 2.7.4.22). Catalysed by uridylate kinase: pyrH (CLSA_c14120).
Step 2: UDP <=> UTP. ATP + UDP <=> ADP + UTP (R00156, EC 2.7.4.6). Catalysed by nucleoside-diphosphate kinase: ndk.
Step 3: UTP => CTP. ATP + UTP + Ammonia <=> ADP + Orthophosphate + CTP (R00571, EC 6.3.4.2). Catalysed by CTP synthase: pyrG (CLSA_c04950). Alternatively: ATP + UTP + L-Glutamine + H2O <=> ADP + Orthophosphate + CTP + L-Glutamate (R00573, EC 6.3.4.2). Catalysed by CTP synthase: pyrG.
Step 4: CTP <=> CDP. ATP + CDP <=> ADP + CTP (R00570, EC 2.7.4.6). Catalysed by nucleoside-diphosphate kinase: ndk.

Adenine ribonucleotide biosynthesis, IMP => ADP,ATP (module M00049, complete in this genome)
Step 1: IMP => N6-(1,2-Dicarboxyethyl)-AMP. GTP + IMP + L-Aspartate <=> GDP + Orthophosphate + N6-(1,2-Dicarboxyethyl)-AMP (R01135, EC 6.3.4.4). Catalysed by adenylosuccinate synthase: purA (CLSA_c45250).
Step 2: N6-(1,2-Dicarboxyethyl)-AMP => AMP. N6-(1,2-Dicarboxyethyl)-AMP <=> Fumarate + AMP (R01083, EC 4.3.2.2). Catalysed by adenylosuccinate lyase: purB (CLSA_c14590).
Step 3: AMP <=> ADP. ATP + AMP <=> 2 ADP (R00127, EC 2.7.4.3). Catalysed by adenylate kinase: adk (CLSA_c02230).
Step 4: ADP <=> ATP. ATP + NDP <=> ADP + Nucleoside triphosphate (R00331, EC 2.7.4.6). Catalysed by nucleoside-diphosphate kinase: ndk.

Adenine ribonucleotide degradation, AMP => Urate (module M00958, partly present)
Step 1: AMP => IMP. Reaction R00181. No gene is listed for this step.
Step 2: IMP => Inosine. IMP + H2O <=> Inosine + Orthophosphate (R01126, EC 3.1.3.5). Catalysed by 5'/3'-nucleotidase: surE (CLSA_c24660); 2',3'-cyclic-nucleotide 2'-phosphodiesterase / 3'-nucleotidase / 5'-nucleotidase: CLSA_c06740.
Step 3: From the substrate of step 1: AMP => Adenosine. AMP + H2O <=> Adenosine + Orthophosphate (R00183, EC 3.1.3.5). Catalysed by 5'/3'-nucleotidase: surE; 2',3'-cyclic-nucleotide 2'-phosphodiesterase / 3'-nucleotidase / 5'-nucleotidase: CLSA_c06740.
Step 4: Adenosine => Inosine. Adenosine + H2O <=> Inosine + Ammonia (R01560, EC 3.5.4.4). Catalysed by adenosine deaminase: add (CLSA_c22610); purine-nucleoside/S-methyl-5'-thioadenosine phosphorylase / adenosine deaminase: CLSA_c13460.
Step 5: Inosine <=> Hypoxanthine. Inosine + Orthophosphate <=> Hypoxanthine + alpha-D-Ribose 1-phosphate (R01863, EC 2.4.2.1). Catalysed by purine-nucleoside phosphorylase: punA (CLSA_c32540); purine-nucleoside phosphorylase: deoD (CLSA_c38660); purine-nucleoside/S-methyl-5'-thioadenosine phosphorylase / adenosine deaminase: CLSA_c13460; purine/pyrimidine-nucleoside phosphorylase: CLSA_c27540.
Step 6: Hypoxanthine => Xanthine. Reaction R01768 or R01769. No gene is listed for this step.
Step 7: Xanthine => Urate. Reaction R02103 or R02107. No gene is listed for this step.

Guanine ribonucleotide degradation, GMP => Urate (module M00959, partly present)
Step 1: GMP => Guanosine. GMP + H2O <=> Guanosine + Orthophosphate (R01227, EC 3.1.3.5). Catalysed by 5'/3'-nucleotidase: surE; 2',3'-cyclic-nucleotide 2'-phosphodiesterase / 3'-nucleotidase / 5'-nucleotidase: CLSA_c06740.
Step 2: Guanosine <=> Guanine. Guanosine + Orthophosphate <=> Guanine + alpha-D-Ribose 1-phosphate (R02147, EC 2.4.2.1). Catalysed by purine-nucleoside phosphorylase: punA; purine-nucleoside phosphorylase: deoD; purine-nucleoside/S-methyl-5'-thioadenosine phosphorylase / adenosine deaminase: CLSA_c13460; purine/pyrimidine-nucleoside phosphorylase: CLSA_c27540.
Step 3: Guanine => Xanthine. Reaction R01676. No gene is listed for this step.
Step 4: Xanthine => Urate. Reaction R02103 or R02107. No gene is listed for this step.

Further reactions
Adenine <=> AMP. AMP + Diphosphate <=> Adenine + 5-Phospho-alpha-D-ribose 1-diphosphate (R00190, EC 2.4.2.7). Catalysed by adenine phosphoribosyltransferase: apt (CLSA_c28700).
Adenine => Hypoxanthine. Adenine + H2O <=> Hypoxanthine + Ammonia (R01244, EC 3.5.4.2). Catalysed by adenine deaminase: ade (CLSA_c31890).
Hypoxanthine => IMP. IMP + Diphosphate <=> Hypoxanthine + 5-Phospho-alpha-D-ribose 1-diphosphate (R01132, EC 2.4.2.8). Catalysed by hypoxanthine phosphoribosyltransferase: CLSA_c01370, hpt (CLSA_c11390).
dGTP => Deoxyguanosine. dGTP + H2O <=> Deoxyguanosine + Triphosphate (R01856, EC 3.1.5.1). Catalysed by dGTPase: CLSA_c11060.
dGMP => Deoxyguanosine. dGMP + H2O <=> Deoxyguanosine + Orthophosphate (R01968, EC 3.1.3.5). Catalysed by 5'/3'-nucleotidase: surE; 2',3'-cyclic-nucleotide 2'-phosphodiesterase / 3'-nucleotidase / 5'-nucleotidase: CLSA_c06740.
Deoxyguanosine <=> Guanine. Deoxyguanosine + Orthophosphate <=> Guanine + 2-Deoxy-D-ribose 1-phosphate (R01969, EC 2.4.2.1). Catalysed by purine-nucleoside phosphorylase: punA; purine-nucleoside phosphorylase: deoD.
Guanine => GMP. GMP + Diphosphate <=> Guanine + 5-Phospho-alpha-D-ribose 1-diphosphate (R01229, EC 2.4.2.22, 2.4.2.8). Catalysed by hypoxanthine phosphoribosyltransferase: CLSA_c01370, hpt; xanthine phosphoribosyltransferase: xpt (CLSA_c25920).
dGMP <=> dGDP. ATP + dGMP <=> ADP + dGDP (R02090, EC 2.7.4.8). Catalysed by guanylate kinase: gmk.
Uracil => UMP. UMP + Diphosphate <=> Uracil + 5-Phospho-alpha-D-ribose 1-diphosphate (R00966, EC 2.4.2.9). Catalysed by uracil phosphoribosyltransferase: upp (CLSA_c05050); pyrimidine operon attenuation protein / uracil phosphoribosyltransferase: pyrR (CLSA_c27180).
UMP => Uridine. UMP + H2O <=> Uridine + Orthophosphate (R00963, EC 3.1.3.5). Catalysed by 5'/3'-nucleotidase: surE; 2',3'-cyclic-nucleotide 2'-phosphodiesterase / 3'-nucleotidase / 5'-nucleotidase: CLSA_c06740.
Uridine => UMP. ATP + Uridine <=> ADP + UMP (R00964, EC 2.7.1.48). Catalysed by uridine kinase: CLSA_c07230, udk (CLSA_c28220).
Uridine => UMP. GTP + Uridine <=> GDP + UMP (R00968, EC 2.7.1.48). Catalysed by uridine kinase: CLSA_c07230, udk.
Uridine <=> Uracil. Uridine + Orthophosphate <=> Uracil + alpha-D-Ribose 1-phosphate (R01876, EC 2.4.2.2, 2.4.2.3). Catalysed by uridine phosphorylase: udp1 (CLSA_c21580), udp2 (CLSA_c24320), udp3 (CLSA_c24340); purine/pyrimidine-nucleoside phosphorylase: CLSA_c27540.
CMP => Cytidine. CMP + H2O <=> Cytidine + Orthophosphate (R00511, EC 3.1.3.5). Catalysed by 5'/3'-nucleotidase: surE; 2',3'-cyclic-nucleotide 2'-phosphodiesterase / 3'-nucleotidase / 5'-nucleotidase: CLSA_c06740.
Cytidine => CMP. ATP + Cytidine <=> ADP + CMP (R00513, EC 2.7.1.48). Catalysed by uridine kinase: CLSA_c07230, udk.
CMP <=> CDP. ATP + CMP <=> ADP + CDP (R00512, EC 2.7.4.25). Catalysed by CMP/dCMP kinase: cmk (CLSA_c22320).
Cytidine => CMP. GTP + Cytidine <=> GDP + CMP (R00517, EC 2.7.1.48). Catalysed by uridine kinase: CLSA_c07230, udk.
Cytidine => Uridine. Cytidine + H2O <=> Uridine + Ammonia (R01878, EC 3.5.4.5). Catalysed by cytidine deaminase: cdd (CLSA_c38670).
Cytidine <=> Cytosine. Cytidine + Orthophosphate <=> Cytosine + alpha-D-Ribose 1-phosphate (R02296, EC 2.4.2.2). Catalysed by purine/pyrimidine-nucleoside phosphorylase: CLSA_c27540.
dCMP => dUMP. dCMP + H2O <=> dUMP + Ammonia (R01663, EC 3.5.4.12). Catalysed by dCMP deaminase: CLSA_c05060.
dUMP => dUDP. ATP + dUMP <=> ADP + dUDP (R02098, EC 2.7.4.9). Catalysed by dTMP kinase: tmk.
dUMP => Deoxyuridine. dUMP + H2O <=> Deoxyuridine + Orthophosphate (R02102, EC 3.1.3.5). Catalysed by 5'/3'-nucleotidase: surE; 2',3'-cyclic-nucleotide 2'-phosphodiesterase / 3'-nucleotidase / 5'-nucleotidase: CLSA_c06740.
Deoxyuridine => dUMP. ATP + Deoxyuridine <=> ADP + dUMP (R02099, EC 2.7.1.21). Catalysed by thymidine kinase: tdk (CLSA_c04990).
dCMP => Deoxycytidine. dCMP + H2O <=> Deoxycytidine + Orthophosphate (R01664, EC 3.1.3.5). Catalysed by 5'/3'-nucleotidase: surE; 2',3'-cyclic-nucleotide 2'-phosphodiesterase / 3'-nucleotidase / 5'-nucleotidase: CLSA_c06740.
dCMP <=> dCDP. ATP + dCMP <=> ADP + dCDP (R01665, EC 2.7.4.25). Catalysed by CMP/dCMP kinase: cmk.
Deoxycytidine => Deoxyuridine. Deoxycytidine + H2O <=> Deoxyuridine + Ammonia (R02485, EC 3.5.4.5). Catalysed by cytidine deaminase: cdd.
dTMP => Thymidine. dTMP + H2O <=> Thymidine + Orthophosphate (R01569, EC 3.1.3.5). Catalysed by 5'/3'-nucleotidase: surE; 2',3'-cyclic-nucleotide 2'-phosphodiesterase / 3'-nucleotidase / 5'-nucleotidase: CLSA_c06740.
Thymidine => dTMP. ATP + Thymidine <=> ADP + dTMP (R01567, EC 2.7.1.21). Catalysed by thymidine kinase: tdk.
Thymidine <=> Thymine. Thymidine + Orthophosphate <=> Thymine + 2-Deoxy-D-ribose 1-phosphate (R01570, EC 2.4.2.2). Catalysed by purine/pyrimidine-nucleoside phosphorylase: CLSA_c27540.
dTTP => dTMP. dTTP + H2O <=> dTMP + Diphosphate (R11323, EC 3.6.1.-). Catalysed by nucleoside triphosphate pyrophosphatase: CLSA_c06100.
Adenosine <=> Adenine. Adenosine + Orthophosphate <=> Adenine + alpha-D-Ribose 1-phosphate (R01561, EC 2.4.2.1). Catalysed by purine-nucleoside phosphorylase: punA; purine-nucleoside phosphorylase: deoD; purine-nucleoside/S-methyl-5'-thioadenosine phosphorylase / adenosine deaminase: CLSA_c13460; purine/pyrimidine-nucleoside phosphorylase: CLSA_c27540.
Xanthine => Xanthosine 5'-phosphate. Xanthosine 5'-phosphate + Diphosphate <=> Xanthine + 5-Phospho-alpha-D-ribose 1-diphosphate (R02142, EC 2.4.2.22, 2.4.2.8). Catalysed by hypoxanthine phosphoribosyltransferase: CLSA_c01370, hpt; xanthine phosphoribosyltransferase: xpt.
Xanthosine 5'-phosphate => Xanthosine. Xanthosine 5'-phosphate + H2O <=> Xanthosine + Orthophosphate (R02719, EC 3.1.3.5). Catalysed by 5'/3'-nucleotidase: surE; 2',3'-cyclic-nucleotide 2'-phosphodiesterase / 3'-nucleotidase / 5'-nucleotidase: CLSA_c06740.
Xanthosine <=> Xanthine. Xanthosine + Orthophosphate <=> Xanthine + alpha-D-Ribose 1-phosphate (R02297, EC 2.4.2.1). Catalysed by purine-nucleoside phosphorylase: punA; purine-nucleoside phosphorylase: deoD; purine/pyrimidine-nucleoside phosphorylase: CLSA_c27540.
ATP => dATP. ATP + Formate <=> dATP + CO2 + H2O (R11634, EC 1.1.98.6). Catalysed by ribonucleoside-triphosphate reductase (formate): nrdD (CLSA_c00860).
GTP => dGTP. GTP + Formate <=> dGTP + CO2 + H2O (R11633, EC 1.1.98.6). Catalysed by ribonucleoside-triphosphate reductase (formate): nrdD.
UTP => UMP. UTP + H2O <=> UMP + Diphosphate (R00662, EC 3.6.1.-). Catalysed by nucleoside triphosphate pyrophosphatase: CLSA_c06100.
UTP => dUTP. UTP + Formate <=> dUTP + CO2 + H2O (R11635, EC 1.1.98.6). Catalysed by ribonucleoside-triphosphate reductase (formate): nrdD.
CTP => CMP. CTP + H2O <=> CMP + Diphosphate (R00515, EC 3.6.1.-). Catalysed by nucleoside triphosphate pyrophosphatase: CLSA_c06100.
CTP => dCTP. CTP + Formate <=> dCTP + CO2 + H2O (R11636, EC 1.1.98.6). Catalysed by ribonucleoside-triphosphate reductase (formate): nrdD.
XTP => Xanthosine 5'-phosphate. XTP + H2O <=> Xanthosine 5'-phosphate + Diphosphate (R02720, EC 3.6.1.66). Catalysed by XTP/dITP diphosphohydrolase: CLSA_c03900.
dIDP <=> dITP. ATP + dIDP <=> ADP + dITP (R03530, EC 2.7.4.6). Catalysed by nucleoside-diphosphate kinase: ndk.
dITP => 2'-Deoxyinosine 5'-phosphate. dITP + H2O <=> 2'-Deoxyinosine 5'-phosphate + Diphosphate (R03531, EC 3.6.1.66). Catalysed by XTP/dITP diphosphohydrolase: CLSA_c03900.
2'-Deoxyinosine 5'-phosphate => Deoxyinosine. 2'-Deoxyinosine 5'-phosphate + H2O <=> Deoxyinosine + Orthophosphate (R12958, EC 3.1.3.5). Catalysed by 5'/3'-nucleotidase: surE; 2',3'-cyclic-nucleotide 2'-phosphodiesterase / 3'-nucleotidase / 5'-nucleotidase: CLSA_c06740.
Deoxyinosine <=> Hypoxanthine. Deoxyinosine + Orthophosphate <=> Hypoxanthine + 2-Deoxy-D-ribose 1-phosphate (R02748, EC 2.4.2.1). Catalysed by purine-nucleoside phosphorylase: punA; purine-nucleoside phosphorylase: deoD.
IDP <=> ITP. ATP + IDP <=> ADP + ITP (R00722, EC 2.7.4.6). Catalysed by nucleoside-diphosphate kinase: ndk.
dAMP <=> dADP. ATP + dAMP <=> ADP + dADP (R01547, EC 2.7.4.3). Catalysed by adenylate kinase: adk.
dAMP => Deoxyadenosine. dAMP + H2O <=> Deoxyadenosine + Orthophosphate (R02088, EC 3.1.3.5). Catalysed by 5'/3'-nucleotidase: surE; 2',3'-cyclic-nucleotide 2'-phosphodiesterase / 3'-nucleotidase / 5'-nucleotidase: CLSA_c06740.
Deoxyadenosine => Deoxyinosine. Deoxyadenosine + H2O <=> Deoxyinosine + Ammonia (R02556, EC 3.5.4.4). Catalysed by adenosine deaminase: add.
Deoxyadenosine <=> Adenine. Deoxyadenosine + Orthophosphate <=> Adenine + 2-Deoxy-D-ribose 1-phosphate (R02557, EC 2.4.2.1). Catalysed by purine-nucleoside phosphorylase: punA; purine-nucleoside phosphorylase: deoD.

Modules complete in this genome
Adenine ribonucleotide biosynthesis, IMP => ADP,ATP (M00049)
Guanine ribonucleotide biosynthesis, IMP => GDP,GTP (M00050)
Pyrimidine ribonucleotide biosynthesis, UMP => UDP/UTP,CDP/CTP (M00052)
Deoxyribonucleotide biosynthesis, ADP/GDP/CDP/UDP => dATP/dGTP/dCTP/dUTP (M00053)
Pyrimidine deoxyribonucleotide biosynthesis, UDP => dTTP (M00938)
